A KEGG organism pathway
Organism: Chlamydia trachomatis G/9768 (Prokaryotes > Bacteria > Chlamydiota > Chlamydia)
Genes are placed on KEGG's reference pathway by orthology. The organism may not use every step.

## Reactions
  L-Aspartate => 4-Phospho-L-aspartate. ATP + L-Aspartate <=> ADP + 4-Phospho-L-aspartate (R00480, EC 2.7.2.4). Catalysed by aspartate kinase: G9768_01875.
  4-Phospho-L-aspartate => L-Aspartate 4-semialdehyde. L-Aspartate 4-semialdehyde + Orthophosphate + NADP+ <=> 4-Phospho-L-aspartate + NADPH + H+ (R02291, EC 1.2.1.11). Catalysed by aspartate-semialdehyde dehydrogenase: G9768_01880.
  Links 2-Oxoglutarate + L-Phenylalanine and L-Glutamate + Phenylpyruvate. L-Phenylalanine + 2-Oxoglutarate <=> Phenylpyruvate + L-Glutamate (R00694, EC 2.6.1.1). Catalysed by aspartate aminotransferase: G9768_03350.
  Links 2-Oxoglutarate + L-Tyrosine and L-Glutamate + 3-(4-Hydroxyphenyl)pyruvate. L-Tyrosine + 2-Oxoglutarate <=> 3-(4-Hydroxyphenyl)pyruvate + L-Glutamate (R00734, EC 2.6.1.1). Catalysed by aspartate aminotransferase: G9768_03350.
  2-Oxoglutarate => Succinyl-CoA. 2-Oxoglutarate + CoA + NAD+ <=> Succinyl-CoA + CO2 + NADH + H+ (R08549, EC 1.2.1.105). Catalysed by 2-oxoglutarate dehydrogenase E1 component: sucA (G9768_00285); dihydrolipoyl dehydrogenase: G9768_02925; 2-oxoglutarate dehydrogenase E2 component (dihydrolipoamide succinyltransferase): G9768_00290, G9768_02065.
  2-Oxoadipate => Glutaryl-CoA. 2-Oxoadipate + CoA + NAD+ <=> Glutaryl-CoA + CO2 + NADH + H+ (R01933, EC 1.2.1.-). Catalysed by dihydrolipoyl dehydrogenase: G9768_02925; 2-oxoglutarate dehydrogenase E2 component (dihydrolipoamide succinyltransferase): G9768_00290, G9768_02065.
  Pyruvate => Acetyl-CoA. Pyruvate + CoA + NAD+ <=> Acetyl-CoA + CO2 + NADH + H+ (R00209, EC 1.2.1.104). Catalysed by pyruvate dehydrogenase E1 component subunit alpha: G9768_01260; pyruvate dehydrogenase E1 component subunit beta: G9768_01265; dihydrolipoyl dehydrogenase: G9768_02925; pyruvate dehydrogenase E2 component (dihydrolipoyllysine-residue acetyltransferase): G9768_01270.
  3-Methyl-2-oxobutanoic acid => 2-Methylpropanoyl-CoA. 3-Methyl-2-oxobutanoic acid + CoA + NAD+ <=> 2-Methylpropanoyl-CoA + CO2 + NADH + H+ (R01210, EC 1.2.1.25). Catalysed by dihydrolipoyl dehydrogenase: G9768_02925; 2-oxoisovalerate dehydrogenase E1 component: G9768_01750.
  (S)-3-Methyl-2-oxopentanoic acid => (S)-2-Methylbutanoyl-CoA. (S)-3-Methyl-2-oxopentanoic acid + CoA + NAD+ <=> (S)-2-Methylbutanoyl-CoA + CO2 + NADH + H+ (R03171, EC 1.2.1.25). Catalysed by dihydrolipoyl dehydrogenase: G9768_02925; 2-oxoisovalerate dehydrogenase E1 component: G9768_01750.
  Oxaloacetate <=> L-Aspartate. L-Aspartate + 2-Oxoglutarate <=> Oxaloacetate + L-Glutamate (R00355, EC 2.6.1.1). Catalysed by aspartate aminotransferase: G9768_03350.
  4-Methyl-2-oxopentanoate => 3-Methylbutanoyl-CoA. 4-Methyl-2-oxopentanoate + CoA + NAD+ <=> 3-Methylbutanoyl-CoA + CO2 + NADH + H+ (R01651, EC 1.2.1.25). Catalysed by dihydrolipoyl dehydrogenase: G9768_02925; 2-oxoisovalerate dehydrogenase E1 component: G9768_01750.

This pathway is 2-Oxocarboxylic acid metabolism - Chlamydia trachomatis G/9768.
KEGG pathway ctw01210
Class: Pathway map

2-Oxocarboxylic acids, also called 2-oxo acids and alpha-keto acids, are the most elementary set of metabolites that includes pyruvate (2-oxopropanoate), 2-oxobutanoate, oxaloacetate (2-oxosuccinate) and 2-oxoglutarate. This diagram illustrates the architecture of chain extension and modification reaction modules for 2-oxocarboxylic acids. The chain extension module RM001 is a tricarboxylic pathway where acetyl-CoA derived carbon is used to extend the chain length by one. The chain modification modules RM002 (including RM032) and RM033, together with a reductive amination step (RC00006 or RC00036), generate basic and branched-chain amino acids, respectively. The modification module RM030 is used in the biosynthesis of glucosinolates, a class of plant secondary metabolites, for conversion to oxime followed by addition of thio-glucose moiety. Furthermore, the chain extension from 2-oxoadipate to 2-oxosuberate is followed by coenzyme B biosynthesis in methonogenic archaea.

## Modules complete in this genome
  Citrate cycle, second carbon oxidation, 2-oxoglutarate => oxaloacetate (M00011)
  Pyruvate oxidation, pyruvate => acetyl-CoA (M00307)
